Path2Models BMID000000140962: Phosphonate and phosphinate metabolism
Organism: Geobacter uraniireducens (strain Rf4)
2 reactions and 2 genes.
The model assigns no subsystems; reactions are grouped by the KEGG pathway of their KEGG reaction, so a group may be only a fragment of its pathway. Arrows are two-way because the pipeline did not curate directions.

1. Phosphonoacetate phosphonohydrolase (MNXR6705_i), EC 3.11.1.2
   H2O + hydrogen phosphonatoacetate(2-) ⇌ H(+) + acetate + phosphate  (intracellular)
   Genes: Gura_0411

2. alpha-D-Ribose-1,2-cyclic-phosphate-5-phosphate + H2O <=> D-Ribose 1,5-bisphosphate (R10205_i), EC 3.1.4.55
   kegg_C20440 + H2O ⇌ alpha-D-ribose 1,5-bisphosphate  (intracellular)
   Genes: Gura_0553

Genes: Gura_0411, Gura_0553